filtered-Reactions.tbl (DriesClose/Validation-PaRMMoSaHN): C4 photosynthetic carbon assimilation cycle, NAD-ME type
Organism: an organism or community that the file does not name
10 reactions and 4 genes.

1. (S)-malate:NAD+ oxidoreductase (decarboxylating) (rxn00159_c0), EC 1.1.1.38
   NAD + L-Malate -> CO2 + Pyruvate + NADH  (cytosol)
   Genes: KMAKEL_03275

2. ATP:pyruvate,phosphate phosphotransferase (rxn00151_c0), EC 2.7.9.1
   Pyruvate + ATP + Phosphate -> 2 H+ + AMP + PPi + Phosphoenolpyruvate  (cytosol)
   Genes: KMAKEL_18195

3. L-Aspartate:2-oxoglutarate aminotransferase (rxn00260_c0), EC 2.6.1.1
   2-Oxoglutarate + L-Aspartate <-> L-Glutamate + Oxaloacetate  (cytosol)
   Genes: KMAKEL_08250

4. L-Phenylalanine:2-oxoglutarate aminotransferase (rxn00493_c0), EC 2.6.1.1, 2.6.1.57, 2.6.1.27
   2-Oxoglutarate + L-Phenylalanine <-> L-Glutamate + Phenylpyruvate  (cytosol)
   Genes: KMAKEL_08250

5. L-Tyrosine:2-oxoglutarate aminotransferase (rxn00527_c0), EC 2.6.1.1
   2-Oxoglutarate + L-Tyrosine <-> L-Glutamate + p-hydroxyphenylpyruvate  (cytosol)
   Genes: KMAKEL_08250

6. L-Cysteine:2-oxoglutarate aminotransferase (rxn00647_c0), EC 2.6.1.1
   2-Oxoglutarate + L-Cysteine <-> L-Glutamate + Mercaptopyruvate  (cytosol)
   Genes: KMAKEL_08250

7. L-Cysteate:2-oxoglutarate aminotransferase (rxn01757_c0), EC 2.6.1.1
   2-Oxoglutarate + L-Cysteate <-> L-Glutamate + 3-Sulfopyruvate  (cytosol)
   Genes: KMAKEL_08250

8. 3-Sulfino-L-alanine:2-oxoglutarate aminotransferase (rxn01906_c0), EC 2.6.1.1
   2-Oxoglutarate + 3-Sulfinoalanine <-> L-Glutamate + 3-Sulfinopyruvate  (cytosol)
   Genes: KMAKEL_08250

9. L-erythro-4-Hydroxyglutamate:2-oxoglutarate aminotransferase (rxn15507_c0), EC 2.6.1.1
   2-Oxoglutarate + (2S,4R)-2-amino-4-hydroxypentanedioate <-> L-Glutamate + (2R)-2-hydroxy-4-oxopentanedioate  (cytosol)
   Genes: KMAKEL_08250

10. oxaloacetate carboxy-lyase (pyruvate-forming) (rxn00162_c0), EC 1.1.1.38
   H+ + Oxaloacetate -> CO2 + Pyruvate  (cytosol)
   Genes: KMAKEL_21530 or KMAKEL_03275

Genes: KMAKEL_18195, KMAKEL_03275, KMAKEL_21530, KMAKEL_08250